One subsystem of SRR9275034.asm1 (Gibbons-Lab/2021_microbiome_course_data), a genome-scale metabolic model of an organism or community that the file does not name: 3 reactions and 2 genes.
The model file names no subsystems; reactions are grouped by the subsystem or pathway that their identifiers have in BiGG, VMH, KEGG or MetaCyc, so a group may be only a fragment of its pathway.

- H2O + Salicin 6-phosphate <-> 2-(Hydroxymethyl)phenol + Beta D glucose 6 phosphate in the cytosol. Salicin 6-phosphate glucohydrolase, encoded by k141_0_166.
- Glyceraldehyde 3-phosphate + NAD+ + Phosphate -> 3-Phospho-D-glyceroyl phosphate + NADH + H+ in the cytosol. Glyceraldehyde-3-phosphate dehydrogenase, encoded by k141_40_129.
- ATP + D-Ribulose -> ADP + D-Ribulose 5-phosphate + H+ in the cytosol. D-ribulokinase (reversible), no gene assigned.

Subsystem: Energy Production and Conversion